# Biotin metabolism - Chlamydia psittaci 01DC12
KEGG pathway cpsd00780
Organism: Chlamydia psittaci 01DC12 (Prokaryotes > Bacteria > Chlamydiota > Chlamydia)
Projected from a reference pathway through KEGG orthologs, so not all of it need apply to this organism.
Class: Metabolism > Metabolism of cofactors and vitamins

[Biotin biosynthesis, pimeloyl-ACP/CoA => biotin (module M00123, complete in this genome)]
Step 1: Pimeloyl-[acyl-carrier protein] => 8-Amino-7-oxononanoate. Pimeloyl-[acyl-carrier protein] + L-Alanine <=> 8-Amino-7-oxononanoate + Acyl-carrier protein + CO2 (R10124, EC 2.3.1.47). Catalysed by 8-amino-7-oxononanoate synthase: bioF (BN356_7071), BN356_8301.
Step 2: New starting compound: Pimeloyl-CoA => 8-Amino-7-oxononanoate. Pimeloyl-CoA + L-Alanine <=> 8-Amino-7-oxononanoate + CoA + CO2 (R03210, EC 2.3.1.47). Catalysed by 8-amino-7-oxononanoate synthase: bioF, BN356_8301.
Step 3: 8-Amino-7-oxononanoate => 7,8-Diaminononanoate. S-Adenosyl-L-methionine + 8-Amino-7-oxononanoate <=> S-Adenosyl-4-methylthio-2-oxobutanoate + 7,8-Diaminononanoate (R03231, EC 2.6.1.62). Catalysed by adenosylmethionine---8-amino-7-oxononanoate aminotransferase: bioA (BN356_7091).
Step 4: 7,8-Diaminononanoate => Dethiobiotin. ATP + 7,8-Diaminononanoate + CO2 <=> ADP + Orthophosphate + Dethiobiotin (R03182, EC 6.3.3.3). Catalysed by dethiobiotin synthetase: bioD (BN356_7081).
Step 5: Dethiobiotin => Biotin. Dethiobiotin + Sulfur donor + 2 S-Adenosyl-L-methionine + 2 e- + 2 H+ <=> Biotin + 2 L-Methionine + 2 5'-Deoxyadenosine (R01078, EC 2.8.1.6). Catalysed by biotin synthase: bioB (BN356_7061).

[Pimeloyl-ACP biosynthesis, BioC-BioH pathway, malonyl-ACP => pimeloyl-ACP (module M00572, partly present)]
Step 1: Malonyl-[acyl-carrier protein] => Malonyl-[acp] methyl ester. Reaction R09543. No gene is listed for this step.
Step 2: Malonyl-[acp] methyl ester => 3-Ketoglutaryl-[acp] methyl ester. Malonyl-[acp] methyl ester + Malonyl-[acyl-carrier protein] <=> 3-Ketoglutaryl-[acp] methyl ester + CO2 + Acyl-carrier protein (R10115, EC 2.3.1.179). Catalysed by 3-oxoacyl-[acyl-carrier-protein] synthase II: fabF (BN356_8371).
Step 3: 3-Ketoglutaryl-[acp] methyl ester => 3-Hydroxyglutaryl-[acp] methyl ester. 3-Ketoglutaryl-[acp] methyl ester + NADPH + H+ <=> 3-Hydroxyglutaryl-[acp] methyl ester + NADP+ (R10116, EC 1.1.1.100). Catalysed by 3-oxoacyl-[acyl-carrier protein] reductase: fabG (BN356_4821).
Step 4: 3-Hydroxyglutaryl-[acp] methyl ester => Enoylglutaryl-[acp] methyl ester. 3-Hydroxyglutaryl-[acp] methyl ester <=> Enoylglutaryl-[acp] methyl ester + H2O (R10117, EC 4.2.1.59). Catalysed by 3-hydroxyacyl-[acyl-carrier-protein] dehydratase: fabZ (BN356_0941).
Step 5: Enoylglutaryl-[acp] methyl ester => Glutaryl-[acp] methyl ester. Enoylglutaryl-[acp] methyl ester + NADPH + H+ <=> Glutaryl-[acp] methyl ester + NADP+ (R10118, EC 1.3.1.10). Catalysed by enoyl-[acyl-carrier protein] reductase I: BN356_3851.
Step 6: Glutaryl-[acp] methyl ester => 3-Ketopimeloyl-[acp] methyl ester. Glutaryl-[acp] methyl ester + Malonyl-[acyl-carrier protein] <=> 3-Ketopimeloyl-[acp] methyl ester + CO2 + Acyl-carrier protein (R10119, EC 2.3.1.179). Catalysed by 3-oxoacyl-[acyl-carrier-protein] synthase II: fabF.
Step 7: 3-Ketopimeloyl-[acp] methyl ester => 3-Hydroxypimeloyl-[acp] methyl ester. 3-Ketopimeloyl-[acp] methyl ester + NADPH + H+ <=> 3-Hydroxypimeloyl-[acp] methyl ester + NADP+ (R10120, EC 1.1.1.100). Catalysed by 3-oxoacyl-[acyl-carrier protein] reductase: fabG.
Step 8: 3-Hydroxypimeloyl-[acp] methyl ester => Enoylpimeloyl-[acp] methyl ester. 3-Hydroxypimeloyl-[acp] methyl ester <=> Enoylpimeloyl-[acp] methyl ester + H2O (R10121, EC 4.2.1.59). Catalysed by 3-hydroxyacyl-[acyl-carrier-protein] dehydratase: fabZ.
Step 9: Enoylpimeloyl-[acp] methyl ester => Pimeloyl-[acyl-carrier protein] methyl ester. Enoylpimeloyl-[acp] methyl ester + NADPH + H+ <=> Pimeloyl-[acyl-carrier protein] methyl ester + NADP+ (R10122, EC 1.3.1.10). Catalysed by enoyl-[acyl-carrier protein] reductase I: BN356_3851.
Step 10: Pimeloyl-[acyl-carrier protein] methyl ester => Pimeloyl-[acyl-carrier protein]. Reaction R09725. No gene is listed for this step.

[Further reactions]
- 8-Amino-7-(carboxyamino)nonanoate => Dethiobiotin. 8-Amino-7-(carboxyamino)nonanoate + ATP <=> Dethiobiotin + ADP + Orthophosphate (R12934, EC 6.3.3.3). Catalysed by dethiobiotin synthetase: bioD.
- Biotin => Biotinyl-5'-AMP. ATP + Biotin <=> Diphosphate + Biotinyl-5'-AMP (R01074, EC 6.3.4.15). Catalysed by BirA family transcriptional regulator, biotin operon repressor / biotin---[acetyl-CoA-carboxylase] ligase: birA (BN356_8901).
- Biotinyl-5'-AMP => Holo-[carboxylase]. Biotinyl-5'-AMP + Apo-[carboxylase] <=> AMP + Holo-[carboxylase] (R05145, EC 6.3.4.15). Catalysed by BirA family transcriptional regulator, biotin operon repressor / biotin---[acetyl-CoA-carboxylase] ligase: birA.

[Modules complete in this genome]
- Biotin biosynthesis, pimeloyl-ACP/CoA => biotin (M00123)
